starch degradation III in an organism or community that the file does not name
Subsystem of Leptolyngbya_sp.O-77 (paromita98/RECONSTRUCTION-OF-GENOME-SCALE-METABOLIC-MODEL), a genome-scale metabolic model of an organism or community that the file does not name. It holds 9 reactions and 5 genes.

reaction | equation | compartment | EC | gene rule | PMID
rxn00778_c0: D-Ribose 1,5-phosphomutase | Ribose 1-phosphate <=> ribose-5-phosphate | cytosol | 5.4.2.2, 2.7.5.1 | NZ_AP017367_1_5402901_5401276 | -
rxn02379_c0: alpha-D-Hexose 1-phosphate 1,6-phosphomutase | alpha-D-Hexose 1-phosphate <=> alpha-D-Hexose 6-phosphate | cytosol | 5.4.2.2, 2.7.5.1 | NZ_AP017367_1_5402901_5401276 | -
rxn06096_c0: 1,4-alpha-D-Glucan:orthophosphate alpha-D-glucosyltransferase | Phosphate + Starch => Glucose-1-phosphate + Amylose | cytosol | 2.4.1.1 | NZ_AP017367_1_1868780_1871200 or NZ_AP017367_1_482467_480035 or NZ_AP017367_1_5177287_5179617 | -
rxn00704_c0: alpha-D-Glucose 1-phosphate 1,6-phosphomutase | Glucose-1-phosphate <=> D-glucose-6-phosphate | cytosol | 5.4.2.2, 2.7.5.1 | NZ_AP017367_1_5402901_5401276 | -
rxn10363_c0: glycogen phosphorylase | Phosphate + branching glycogen <=> Glucose-1-phosphate + glycogen(n-1)branch | cytosol | 2.4.1.1 | NZ_AP017367_1_1868780_1871200 or NZ_AP017367_1_482467_480035 or NZ_AP017367_1_5177287_5179617 | -
rxn12204_c0: alpha-D-glucose 1,6-phosphomutase | Glucose-1-phosphate <=> beta-D-Glucose 6-phosphate | cytosol | 5.4.2.2, 2.7.5.1 | NZ_AP017367_1_5402901_5401276 | -
rxn06316_c0: Cyclomaltodextrin dextrin-hydrolase (decyclizing) | H2O + Cyclomaltodextrin <=> Maltodextrin | cytosol | 3.2.1.54, 3.2.1.12, 3.2.1.13 | NZ_AP017367_1_4075527_4076966 | -
rxn15115_c0: D-Ribose 1,5-phosphomutase | Ribose 1-phosphate <=> alpha-D-Ribose 5-phosphate | cytosol | 5.4.2.2, 2.7.5.1 | NZ_AP017367_1_5402901_5401276 | -
rxn15594_c0: R06185 | Phosphate + Dextrin => Glucose-1-phosphate + Amylose | cytosol | 2.4.1.1 | NZ_AP017367_1_1868780_1871200 or NZ_AP017367_1_482467_480035 or NZ_AP017367_1_5177287_5179617 | -

Genes: NZ_AP017367_1_5402901_5401276, NZ_AP017367_1_1868780_1871200, NZ_AP017367_1_482467_480035, NZ_AP017367_1_5177287_5179617, NZ_AP017367_1_4075527_4076966